Transport in an organism or community that the file does not name (part 5 of 13)
Subsystem of kbase_com (YunliEricHsieh/IMIC), a genome-scale metabolic model of an organism or community that the file does not name. It holds 2984 reactions and 2546 genes.
The model file names no subsystems; reactions are grouped by the subsystem or pathway that their identifiers have in BiGG, VMH, KEGG or MetaCyc, so a group may be only a fragment of its pathway.

877. MNXR100320_c7
   Glycerol-3-phosphate [extracellular space] + H2O [cytosol_7] + MNXM3 [cytosol_7] => MNXM1 [cytosol_7] + MNXM9 [cytosol_7] + MNXM40333 [cytosol_7] + MNXM66 [cytosol_7]
   Genes: HLX49_RS04505

878. MNXR191136_c7_r
   MNXM1 [cytosol_7] + MNXM1106761 [cytosol_7] => H+ [extracellular space] + L-Leucine [extracellular space]

879. MNXR191136_c14
   H+ [extracellular space] + L-Leucine [extracellular space] => MNXM1 [cytosol_14] + MNXM1106761 [cytosol_14]
   Genes: HLV39_RS11350 or HLV39_RS03630

880. MNXR191136_c7
   H+ [extracellular space] + L-Leucine [extracellular space] => MNXM1 [cytosol_7] + MNXM1106761 [cytosol_7]

881. MNXR96334_c7_r
   MNXM1 [cytosol_7] + MNXM304 [cytosol_7] => H+ [extracellular space] + BIOT [extracellular space]

882. MNXR96334_c14
   H+ [extracellular space] + BIOT [extracellular space] => MNXM1 [cytosol_14] + MNXM304 [cytosol_14]

883. MNXR134811_c7
   BIOT [extracellular space] + H2O [cytosol_7] + MNXM3 [cytosol_7] => MNXM1 [cytosol_7] + MNXM9 [cytosol_7] + MNXM40333 [cytosol_7] + MNXM304 [cytosol_7]
   Genes: HLX49_RS06820

884. MNXR138863_c7_r
   MNXM1 [cytosol_7] + MNXM730135 [cytosol_7] => H+ [extracellular space] + Thiamin [extracellular space]

885. MNXR138863_c7
   H+ [extracellular space] + Thiamin [extracellular space] => MNXM1 [cytosol_7] + MNXM730135 [cytosol_7]

886. MNXR104497_c7_r
   Spermidine [extracellular space] + MNXM1 [cytosol_7] => H+ [extracellular space] + MNXM124 [cytosol_7]

887. MNXR104497_c7
   H+ [extracellular space] + MNXM124 [cytosol_7] => Spermidine [extracellular space] + MNXM1 [cytosol_7]

888. MNXR104494_c7
   Spermidine [extracellular space] + H2O [cytosol_7] + MNXM3 [cytosol_7] => MNXM1 [cytosol_7] + MNXM9 [cytosol_7] + MNXM40333 [cytosol_7] + MNXM124 [cytosol_7]

889. MNXR100368_c7_r
   MNXM1 [cytosol_7] + MNXM29 [cytosol_7] => H+ [extracellular space] + Glycine [extracellular space]

890. MNXR100368_c3
   H+ [extracellular space] + Glycine [extracellular space] => MNXM1 [cytosol_3] + MNXM29 [cytosol_3]
   Genes: HLX45_13260

891. MNXR188384_c3_r
   MNXM1 [cytosol_3] + MNXM1103965 [cytosol_3] => H+ [extracellular space] + MNXM1103965 [extracellular space]
   Genes: HLX45_10705

892. MNXR188384_c3
   H+ [extracellular space] + MNXM1103965 [extracellular space] => MNXM1 [cytosol_3] + MNXM1103965 [cytosol_3]
   Genes: HLX45_04225

893. MNXR97798_c3_r
   MNXM1 [cytosol_3] + MNXM694 [cytosol_3] => H+ [extracellular space] + D-Serine [extracellular space]
   Genes: HLX45_08495

894. D-serine transport via proton symport_c
   H+ [extracellular space] + D-Serine [extracellular space] => H+ [c 4] + D-Serine [c 4]
   Genes: HLX46_RS09770

895. D-serine transport via proton symport_c
   H+ [c 4] + D-Serine [c 4] => H+ [extracellular space] + D-Serine [extracellular space]
   Genes: HLX46_RS11900

896. MNXR97798_c3
   H+ [extracellular space] + D-Serine [extracellular space] => MNXM1 [cytosol_3] + MNXM694 [cytosol_3]
   Genes: HLX45_03980

897. MNXR104352_c3_r
   MNXM1 [cytosol_3] + MNXM737787 [cytosol_3] => H+ [extracellular space] + L-Serine [extracellular space]
   Genes: HLX45_10530 or (HLX45_10530 and HLX45_10535) or HLX45_10535

898. MNXR104352_c3
   H+ [extracellular space] + L-Serine [extracellular space] => MNXM1 [cytosol_3] + MNXM737787 [cytosol_3]
   Genes: HLX45_14200

899. MNXR105227_c3_r
   MNXM1 [cytosol_3] + MNXM174 [cytosol_3] => H+ [extracellular space] + MNXM174 [extracellular space]
   Genes: HLX45_02925 or HLX45_08620

900. MNXR105227_c3
   H+ [extracellular space] + MNXM174 [extracellular space] => MNXM1 [cytosol_3] + MNXM174 [cytosol_3]
   Genes: HLX45_08710

901. MNXR104030_c3_r
   MNXM1 [cytosol_3] + MNXM270 [cytosol_3] => H+ [extracellular space] + Riboflavin [extracellular space]
   Genes: HLX45_10540

902. MNXR104030_c10
   H+ [extracellular space] + Riboflavin [extracellular space] => MNXM1 [cytosol_10] + MNXM270 [cytosol_10]
   Genes: HLX51_13120

903. MNXR96746_c10_r
   MNXM1 [cytosol_10] + MNXM1107753 [cytosol_10] => H+ [extracellular space] + Citrate [extracellular space]
   Genes: HLX51_11940 or HLX51_11935

904. MNXR96746_c10
   H+ [extracellular space] + Citrate [extracellular space] => MNXM1 [cytosol_10] + MNXM1107753 [cytosol_10]
   Genes: HLX51_11075 and HLX51_03895 and HLX51_08920

905. MNXR104352_c10_r
   MNXM1 [cytosol_10] + MNXM737787 [cytosol_10] => H+ [extracellular space] + L-Serine [extracellular space]
   Genes: HLX51_09450

906. MNXR104352_c10
   H+ [extracellular space] + L-Serine [extracellular space] => MNXM1 [cytosol_10] + MNXM737787 [cytosol_10]
   Genes: HLX51_10175

907. MNXR95207_c10_r
   MNXM1 [cytosol_10] + MNXM729595 [cytosol_10] => H+ [extracellular space] + MNXM729595 [extracellular space]
   Genes: HLX51_09040

908. MNXR95207_c10
   H+ [extracellular space] + MNXM729595 [extracellular space] => MNXM1 [cytosol_10] + MNXM729595 [cytosol_10]
   Genes: HLX51_03575 or HLX51_03565

909. MNXR96353_c10_r
   MNXM1 [cytosol_10] + MNXM458 [cytosol_10] => H+ [extracellular space] + MNXM458 [extracellular space]
   Genes: HLX51_05155 and HLX51_10170

910. MNXR96353_c10
   H+ [extracellular space] + MNXM458 [extracellular space] => MNXM1 [cytosol_10] + MNXM458 [cytosol_10]
   Genes: HLX51_04205

911. MNXR105279_c10_r
   Zn2+ [extracellular space] + MNXM1 [cytosol_10] + MNXM95 [cytosol_10] => H+ [extracellular space] + K+ [extracellular space] + MNXM729215 [cytosol_10]
   Genes: HLX51_13120

912. MNXR105279_c10
   H+ [extracellular space] + K+ [extracellular space] + MNXM729215 [cytosol_10] => Zn2+ [extracellular space] + MNXM1 [cytosol_10] + MNXM95 [cytosol_10]
   Genes: HLX51_09040

913. MNXR100315_c10_r
   MNXM1 [cytosol_10] + MNXM289 [cytosol_10] => H+ [extracellular space] + BET [extracellular space]
   Genes: (HLX51_13125 and HLX51_10805) or (HLX51_01090 and HLX51_12170) or HLX51_10900

914. MNXR100315_c7
   H+ [extracellular space] + BET [extracellular space] => MNXM1 [cytosol_7] + MNXM289 [cytosol_7]
   Genes: HLX49_RS12715 and HLX49_RS04415

915. MNXR190662_c7_r
   MNXM1 [cytosol_7] + MNXM1102072 [cytosol_7] => H+ [extracellular space] + S-Adenosyl-L-methionine [extracellular space]

916. MNXR190662_c7
   H+ [extracellular space] + S-Adenosyl-L-methionine [extracellular space] => MNXM1 [cytosol_7] + MNXM1102072 [cytosol_7]

917. MNXR101490_c7_r
   MNXM738804 [cytosol_7] + MNXM1 [cytosol_7] => H+ [extracellular space] + L-Methionine [extracellular space]

918. MNXR101490_c14
   H+ [extracellular space] + L-Methionine [extracellular space] => MNXM1 [cytosol_14] + MNXM738804 [cytosol_14]

919. MNXR101489_c7
   L-Methionine [extracellular space] + H2O [cytosol_7] + MNXM3 [cytosol_7] => MNXM738804 [cytosol_7] + MNXM1 [cytosol_7] + MNXM9 [cytosol_7] + MNXM40333 [cytosol_7]
   Genes: HLX49_RS00225

920. MNXR103340_c7_r
   MNXM1 [cytosol_7] + MNXM118 [cytosol_7] => H+ [extracellular space] + Putrescine [extracellular space]

921. MNXR103340_c14
   H+ [extracellular space] + Putrescine [extracellular space] => MNXM1 [cytosol_14] + MNXM118 [cytosol_14]
   Genes: HLV39_RS00815

922. MNXR103338_c7
   Putrescine [extracellular space] + H2O [cytosol_7] + MNXM3 [cytosol_7] => MNXM1 [cytosol_7] + MNXM9 [cytosol_7] + MNXM40333 [cytosol_7] + MNXM118 [cytosol_7]
   Genes: HLX49_RS07085

923. MNXR105188_c7_r
   MNXM1 [cytosol_7] + MNXM199 [cytosol_7] => H+ [extracellular space] + L-Valine [extracellular space]

924. MNXR105187_c14
   L-Valine [extracellular space] + H2O [cytosol_14] + MNXM3 [cytosol_14] => MNXM1 [cytosol_14] + MNXM9 [cytosol_14] + MNXM40333 [cytosol_14] + MNXM199 [cytosol_14]
   Genes: HLV39_RS06970

925. MNXR105188_c7
   H+ [extracellular space] + L-Valine [extracellular space] => MNXM1 [cytosol_7] + MNXM199 [cytosol_7]

926. MNXR146002_c7_r
   MNXM1 [cytosol_7] + MNXM741664 [cytosol_7] => H+ [extracellular space] + L-Phenylalanine [extracellular space]

927. MNXR146002_c7
   H+ [extracellular space] + L-Phenylalanine [extracellular space] => MNXM1 [cytosol_7] + MNXM741664 [cytosol_7]

928. MNXR105003_c7_r
   MNXM1 [cytosol_7] + MNXM76 [cytosol_7] => H+ [extracellular space] + L-Tyrosine [extracellular space]

929. MNXR105003_c7
   H+ [extracellular space] + L-Tyrosine [extracellular space] => MNXM1 [cytosol_7] + MNXM76 [cytosol_7]

930. MNXR146607_c7_r
   MNXM1 [cytosol_7] + MNXM741553 [cytosol_7] => H+ [extracellular space] + L-Tryptophan [extracellular space]

931. MNXR146607_c7
   H+ [extracellular space] + L-Tryptophan [extracellular space] => MNXM1 [cytosol_7] + MNXM741553 [cytosol_7]
   Genes: HLX49_RS07150

932. MNXR145214_c7_r
   MNXM1 [cytosol_7] + MNXM1107769 [cytosol_7] => H+ [extracellular space] + L-Histidine [extracellular space]

933. MNXR145214_c14
   H+ [extracellular space] + L-Histidine [extracellular space] => MNXM1 [cytosol_14] + MNXM1107769 [cytosol_14]

934. MNXR145214_c7
   H+ [extracellular space] + L-Histidine [extracellular space] => MNXM1 [cytosol_7] + MNXM1107769 [cytosol_7]
   Genes: HLX49_RS05395

935. MNXR151242_c7_r
   MNXM1 [cytosol_7] + MNXM738068 [cytosol_7] => H+ [extracellular space] + L-Cysteine [extracellular space]

936. MNXR151242_c7
   H+ [extracellular space] + L-Cysteine [extracellular space] => MNXM1 [cytosol_7] + MNXM738068 [cytosol_7]
   Genes: HLX49_RS14460

937. MNXR100822_c7_r
   MNXM1 [cytosol_7] + MNXM728337 [cytosol_7] => H+ [extracellular space] + L-Isoleucine [extracellular space]

938. MNXR100821_c14
   L-Isoleucine [extracellular space] + H2O [cytosol_14] + MNXM3 [cytosol_14] => MNXM1 [cytosol_14] + MNXM9 [cytosol_14] + MNXM40333 [cytosol_14] + MNXM728337 [cytosol_14]
   Genes: HLV39_RS15580 and HLV39_RS14310

939. MNXR100822_c7
   H+ [extracellular space] + L-Isoleucine [extracellular space] => MNXM1 [cytosol_7] + MNXM728337 [cytosol_7]
   Genes: HLX49_RS03865

940. MNXR99612_c7_r
   MNXM1 [cytosol_7] + MNXM617 [cytosol_7] => H+ [extracellular space] + Folate [extracellular space]

941. MNXR99612_c7
   H+ [extracellular space] + Folate [extracellular space] => MNXM1 [cytosol_7] + MNXM617 [cytosol_7]
   Genes: HLX49_RS06910

942. MNXR192404_c7_r
   MNXM1 [cytosol_7] + MNXM1107821 [cytosol_7] => H+ [extracellular space] + L-Asparagine [extracellular space]

943. MNXR192404_c7
   H+ [extracellular space] + L-Asparagine [extracellular space] => MNXM1 [cytosol_7] + MNXM1107821 [cytosol_7]
   Genes: HLX49_RS00355

944. MNXR190762_c7_r
   MNXM1 [cytosol_7] + MNXM9 [cytosol_7] + MNXM40333 [cytosol_7] + MNXM1104756 [cytosol_7] => Cbl [extracellular space] + H2O [cytosol_7] + MNXM3 [cytosol_7]

945. MNXR190762_c7
   Cbl [extracellular space] + H2O [cytosol_7] + MNXM3 [cytosol_7] => MNXM1 [cytosol_7] + MNXM9 [cytosol_7] + MNXM40333 [cytosol_7] + MNXM1104756 [cytosol_7]
   Genes: HLX49_RS07155

946. MNXR134801_c7_r
   MNXM1 [cytosol_7] + MNXM9 [cytosol_7] + MNXM40333 [cytosol_7] + MNXM78362 [cytosol_7] => Heme [extracellular space] + H2O [cytosol_7] + MNXM3 [cytosol_7]

947. MNXR101487_c7
   L-methionine R-oxide [extracellular space] + H2O [cytosol_7] + MNXM3 [cytosol_7] => MNXM1 [cytosol_7] + MNXM9 [cytosol_7] + MNXM40333 [cytosol_7] + MNXM8825 [cytosol_7]
   Genes: HLX49_RS01060

948. MNXR95953_c7_r
   MNXM1 [cytosol_7] + MNXM739527 [cytosol_7] => H+ [extracellular space] + L-Arginine [extracellular space]

949. MNXR95953_c14
   H+ [extracellular space] + L-Arginine [extracellular space] => MNXM1 [cytosol_14] + MNXM739527 [cytosol_14]
   Genes: HLV39_RS07330 or (HLV39_RS07335 and HLV39_RS10070)

950. MNXR95946_c7
   L-Arginine [extracellular space] + MNXM741175 [cytosol_7] => MNXM741175 [extracellular space] + MNXM739527 [cytosol_7]
   Genes: HLX49_RS13825

951. MNXR95946_c7_r
   MNXM741175 [extracellular space] + MNXM739527 [cytosol_7] => L-Arginine [extracellular space] + MNXM741175 [cytosol_7]
   Genes: HLX49_RS07230 or HLX49_RS00065

952. MNXR95953_c7
   H+ [extracellular space] + L-Arginine [extracellular space] => MNXM1 [cytosol_7] + MNXM739527 [cytosol_7]
   Genes: HLX49_RS16545

953. export_MNXM1_7
   MNXM1 [cytosol_7] => H+ [extracellular space]

954. MNXR95946_c3
   L-Arginine [extracellular space] + MNXM741175 [cytosol_3] => MNXM741175 [extracellular space] + MNXM739527 [cytosol_3]
   Genes: HLX45_05280

955. MNXR95946_c3_r
   MNXM741175 [extracellular space] + MNXM739527 [cytosol_3] => L-Arginine [extracellular space] + MNXM741175 [cytosol_3]
   Genes: HLX45_12910

956. MNXR95953_c3
   H+ [extracellular space] + L-Arginine [extracellular space] => MNXM1 [cytosol_3] + MNXM739527 [cytosol_3]

957. MNXR97135_c3_r
   MNXM1 [cytosol_3] + MNXM1105731 [cytosol_3] => H+ [extracellular space] + D-Alanine [extracellular space]
   Genes: HLX45_15325 and HLX45_03095

958. MNXR97135_c3
   H+ [extracellular space] + D-Alanine [extracellular space] => MNXM1 [cytosol_3] + MNXM1105731 [cytosol_3]
   Genes: HLX45_09190

959. MNXR105279_c3_r
   Zn2+ [extracellular space] + MNXM1 [cytosol_3] + MNXM95 [cytosol_3] => H+ [extracellular space] + K+ [extracellular space] + MNXM729215 [cytosol_3]
   Genes: HLX45_08215

960. MNXR105279_c3
   H+ [extracellular space] + K+ [extracellular space] + MNXM729215 [cytosol_3] => Zn2+ [extracellular space] + MNXM1 [cytosol_3] + MNXM95 [cytosol_3]
   Genes: HLX45_06040 and HLX45_12970 and HLX45_08895 and HLX45_14965 and HLX45_08890

961. MNXR146607_c3_r
   MNXM1 [cytosol_3] + MNXM741553 [cytosol_3] => H+ [extracellular space] + L-Tryptophan [extracellular space]
   Genes: HLX45_03290 and HLX45_10240

962. MNXR146607_c3
   H+ [extracellular space] + L-Tryptophan [extracellular space] => MNXM1 [cytosol_3] + MNXM741553 [cytosol_3]
   Genes: HLX45_02805 or HLX45_02795

963. MNXR96498_c3_r
   Cd2+ [extracellular space] + MNXM1 [cytosol_3] + MNXM95 [cytosol_3] => H+ [extracellular space] + K+ [extracellular space] + MNXM733186 [cytosol_3]
   Genes: HLX45_05170

964. MNXR96495_c3
   H2O [cytosol_3] + MNXM3 [cytosol_3] + MNXM733186 [cytosol_3] => Cd2+ [extracellular space] + MNXM1 [cytosol_3] + MNXM40333 [cytosol_3] + MNXM9 [cytosol_3]
   Genes: HLX45_12910

965. MNXR100939_c3_r
   K+ [extracellular space] + MNXM1 [cytosol_3] => H+ [extracellular space] + MNXM95 [cytosol_3]
   Genes: HLX45_07440

966. MNXR100939_c3
   H+ [extracellular space] + MNXM95 [cytosol_3] => K+ [extracellular space] + MNXM1 [cytosol_3]
   Genes: HLX45_00860

967. MNXR105148_c3_r
   MNXM1 [cytosol_3] + MNXM158 [cytosol_3] => H+ [extracellular space] + Uracil [extracellular space]
   Genes: HLX45_01775

968. MNXR105148_c3
   H+ [extracellular space] + Uracil [extracellular space] => MNXM1 [cytosol_3] + MNXM158 [cytosol_3]
   Genes: HLX45_09585

969. MNXR95953_c3_r
   MNXM1 [cytosol_3] + MNXM739527 [cytosol_3] => H+ [extracellular space] + L-Arginine [extracellular space]

970. MNXR95946_c10
   L-Arginine [extracellular space] + MNXM741175 [cytosol_10] => MNXM741175 [extracellular space] + MNXM739527 [cytosol_10]
   Genes: HLX51_05660

971. MNXR95946_c10_r
   MNXM741175 [extracellular space] + MNXM739527 [cytosol_10] => L-Arginine [extracellular space] + MNXM741175 [cytosol_10]
   Genes: (HLX51_13125 and HLX51_10805) or (HLX51_01090 and HLX51_12170) or HLX51_10900

972. MNXR95953_c10
   H+ [extracellular space] + L-Arginine [extracellular space] => MNXM1 [cytosol_10] + MNXM739527 [cytosol_10]

973. MNXR96498_c10_r
   Cd2+ [extracellular space] + MNXM1 [cytosol_10] + MNXM95 [cytosol_10] => H+ [extracellular space] + K+ [extracellular space] + MNXM733186 [cytosol_10]
   Genes: HLX51_05690

974. MNXR96495_c10
   H2O [cytosol_10] + MNXM3 [cytosol_10] + MNXM733186 [cytosol_10] => Cd2+ [extracellular space] + MNXM1 [cytosol_10] + MNXM9 [cytosol_10] + MNXM40333 [cytosol_10]
   Genes: HLX51_04945 or HLX51_04950 or HLX51_04940

975. MNXR96692_c10_r
   MNXM1 [cytosol_10] + MNXM90 [cytosol_10] => H+ [extracellular space] + Choline [extracellular space]
   Genes: HLX51_02645 and HLX51_04210

976. MNXR96692_c7
   H+ [extracellular space] + Choline [extracellular space] => MNXM1 [cytosol_7] + MNXM90 [cytosol_7]
   Genes: HLX49_RS07085

977. MNXR96692_c10
   H+ [extracellular space] + Choline [extracellular space] => MNXM1 [cytosol_10] + MNXM90 [cytosol_10]
   Genes: HLX51_13210 and HLX51_07650 and HLX51_02785 and HLX51_14310 and HLX51_13265 and HLX51_03970 and HLX51_05775 and HLX51_08970

978. MNXR105148_c10_r
   MNXM1 [cytosol_10] + MNXM158 [cytosol_10] => H+ [extracellular space] + Uracil [extracellular space]
   Genes: HLX51_00250

979. MNXR105148_c10
   H+ [extracellular space] + Uracil [extracellular space] => MNXM1 [cytosol_10] + MNXM158 [cytosol_10]
   Genes: HLX51_11265

980. MNXR104830_c10_r
   MNXM1 [cytosol_10] + MNXM386 [cytosol_10] => H+ [extracellular space] + Thymine [extracellular space]
   Genes: HLX51_05480

981. thymine transport in/out via proton symport_c
   H+ [extracellular space] + Thymine [extracellular space] => H+ [c 4] + Thymine [c 4]
   Genes: HLX46_RS00645

982. thymine transport in/out via proton symport_c
   H+ [c 4] + Thymine [c 4] => H+ [extracellular space] + Thymine [extracellular space]

983. MNXR104830_c10
   H+ [extracellular space] + Thymine [extracellular space] => MNXM1 [cytosol_10] + MNXM386 [cytosol_10]
   Genes: HLX51_08910 and HLX51_10945

984. MNXR103340_c10_r
   MNXM1 [cytosol_10] + MNXM118 [cytosol_10] => H+ [extracellular space] + Putrescine [extracellular space]

985. MNXR103340_c7
   H+ [extracellular space] + Putrescine [extracellular space] => MNXM1 [cytosol_7] + MNXM118 [cytosol_7]

986. MNXR103338_c3
   Putrescine [extracellular space] + H2O [cytosol_3] + MNXM3 [cytosol_3] => MNXM1 [cytosol_3] + MNXM40333 [cytosol_3] + MNXM9 [cytosol_3] + MNXM118 [cytosol_3]
   Genes: HLX45_05170

987. MNXR103340_c3_r
   MNXM1 [cytosol_3] + MNXM118 [cytosol_3] => H+ [extracellular space] + Putrescine [extracellular space]

988. MNXR103340_c3
   H+ [extracellular space] + Putrescine [extracellular space] => MNXM1 [cytosol_3] + MNXM118 [cytosol_3]

989. MNXR190662_c3_r
   MNXM1 [cytosol_3] + MNXM1102072 [cytosol_3] => H+ [extracellular space] + S-Adenosyl-L-methionine [extracellular space]

990. MNXR190662_c3
   H+ [extracellular space] + S-Adenosyl-L-methionine [extracellular space] => MNXM1 [cytosol_3] + MNXM1102072 [cytosol_3]

991. MNXR145214_c3_r
   MNXM1 [cytosol_3] + MNXM1107769 [cytosol_3] => H+ [extracellular space] + L-Histidine [extracellular space]

992. MNXR145214_c3
   H+ [extracellular space] + L-Histidine [extracellular space] => MNXM1 [cytosol_3] + MNXM1107769 [cytosol_3]

993. MNXR100822_c3_r
   MNXM1 [cytosol_3] + MNXM728337 [cytosol_3] => H+ [extracellular space] + L-Isoleucine [extracellular space]

994. MNXR100821_c3
   L-Isoleucine [extracellular space] + H2O [cytosol_3] + MNXM3 [cytosol_3] => MNXM1 [cytosol_3] + MNXM40333 [cytosol_3] + MNXM9 [cytosol_3] + MNXM728337 [cytosol_3]
   Genes: HLX45_09190

995. MNXR105003_c3_r
   MNXM1 [cytosol_3] + MNXM76 [cytosol_3] => H+ [extracellular space] + L-Tyrosine [extracellular space]

996. MNXR105003_c3
   H+ [extracellular space] + L-Tyrosine [extracellular space] => MNXM1 [cytosol_3] + MNXM76 [cytosol_3]

997. MNXR101490_c3_r
   MNXM1 [cytosol_3] + MNXM738804 [cytosol_3] => H+ [extracellular space] + L-Methionine [extracellular space]

998. MNXR101490_c7
   H+ [extracellular space] + L-Methionine [extracellular space] => MNXM738804 [cytosol_7] + MNXM1 [cytosol_7]

999. MNXR101489_c3
   L-Methionine [extracellular space] + H2O [cytosol_3] + MNXM3 [cytosol_3] => MNXM1 [cytosol_3] + MNXM40333 [cytosol_3] + MNXM9 [cytosol_3] + MNXM738804 [cytosol_3]
   Genes: HLX45_07365

1000. MNXR138863_c3_r
   MNXM1 [cytosol_3] + MNXM730135 [cytosol_3] => H+ [extracellular space] + Thiamin [extracellular space]

1001. MNXR104827_c3
   Thiamin [extracellular space] + H2O [cytosol_3] + MNXM3 [cytosol_3] => MNXM1 [cytosol_3] + MNXM40333 [cytosol_3] + MNXM9 [cytosol_3] + MNXM730135 [cytosol_3]
   Genes: HLX45_15280

1002. MNXR96106_c3_r
   MNXM1 [cytosol_3] + MNXM1108206 [cytosol_3] => H+ [extracellular space] + L-Aspartate [extracellular space]

1003. MNXR96106_c3
   H+ [extracellular space] + L-Aspartate [extracellular space] => MNXM1 [cytosol_3] + MNXM1108206 [cytosol_3]

1004. MNXR96334_c3_r
   MNXM1 [cytosol_3] + MNXM304 [cytosol_3] => H+ [extracellular space] + BIOT [extracellular space]

1005. MNXR96334_c7
   H+ [extracellular space] + BIOT [extracellular space] => MNXM1 [cytosol_7] + MNXM304 [cytosol_7]

1006. MNXR134811_c3
   BIOT [extracellular space] + H2O [cytosol_3] + MNXM3 [cytosol_3] => MNXM1 [cytosol_3] + MNXM40333 [cytosol_3] + MNXM9 [cytosol_3] + MNXM304 [cytosol_3]
   Genes: HLX45_05765

1007. MNXR192404_c3_r
   MNXM1 [cytosol_3] + MNXM1107821 [cytosol_3] => H+ [extracellular space] + L-Asparagine [extracellular space]

1008. MNXR192404_c3
   H+ [extracellular space] + L-Asparagine [extracellular space] => MNXM1 [cytosol_3] + MNXM1107821 [cytosol_3]

1009. MNXR100260_c3_r
   MNXM1 [cytosol_3] + MNXM37 [cytosol_3] => H+ [extracellular space] + L-Glutamine [extracellular space]

1010. MNXR100260_c3
   H+ [extracellular space] + L-Glutamine [extracellular space] => MNXM1 [cytosol_3] + MNXM37 [cytosol_3]
   Genes: HLX45_13705

1011. MNXR134801_c3_r
   MNXM1 [cytosol_3] + MNXM40333 [cytosol_3] + MNXM9 [cytosol_3] + MNXM78362 [cytosol_3] => Heme [extracellular space] + H2O [cytosol_3] + MNXM3 [cytosol_3]

1012. MNXR102870_c3
   Phosphate [extracellular space] + H2O [cytosol_3] + MNXM3 [cytosol_3] => MNXM1 [cytosol_3] + MNXM40333 [cytosol_3] + 2 MNXM9 [cytosol_3]
   Genes: HLX45_09650

1013. MNXR105188_c3_r
   MNXM1 [cytosol_3] + MNXM199 [cytosol_3] => H+ [extracellular space] + L-Valine [extracellular space]

1014. MNXR105187_c3
   L-Valine [extracellular space] + H2O [cytosol_3] + MNXM3 [cytosol_3] => MNXM1 [cytosol_3] + MNXM40333 [cytosol_3] + MNXM9 [cytosol_3] + MNXM199 [cytosol_3]
   Genes: HLX45_01890

1015. MNXR151242_c3_r
   MNXM1 [cytosol_3] + MNXM738068 [cytosol_3] => H+ [extracellular space] + L-Cysteine [extracellular space]

1016. MNXR151242_c3
   H+ [extracellular space] + L-Cysteine [extracellular space] => MNXM1 [cytosol_3] + MNXM738068 [cytosol_3]
   Genes: HLX45_07935

1017. MNXR191136_c3_r
   MNXM1 [cytosol_3] + MNXM1106761 [cytosol_3] => H+ [extracellular space] + L-Leucine [extracellular space]

1018. MNXR191134_c3
   L-Leucine [extracellular space] + H2O [cytosol_3] + MNXM3 [cytosol_3] => MNXM1 [cytosol_3] + MNXM40333 [cytosol_3] + MNXM9 [cytosol_3] + MNXM1106761 [cytosol_3]
   Genes: HLX45_15325 and HLX45_03095

1019. MNXR99612_c3_r
   MNXM1 [cytosol_3] + MNXM617 [cytosol_3] => H+ [extracellular space] + Folate [extracellular space]

1020. MNXR99612_c3
   H+ [extracellular space] + Folate [extracellular space] => MNXM1 [cytosol_3] + MNXM617 [cytosol_3]
   Genes: HLX45_07550 and HLX45_03325 and HLX45_13265 and HLX45_04325

1021. MNXR104497_c3_r
   Spermidine [extracellular space] + MNXM1 [cytosol_3] => H+ [extracellular space] + MNXM124 [cytosol_3]

1022. MNXR104497_c3
   H+ [extracellular space] + MNXM124 [cytosol_3] => Spermidine [extracellular space] + MNXM1 [cytosol_3]
   Genes: HLX45_02760

1023. MNXR104494_c3
   Spermidine [extracellular space] + H2O [cytosol_3] + MNXM3 [cytosol_3] => MNXM1 [cytosol_3] + MNXM40333 [cytosol_3] + MNXM9 [cytosol_3] + MNXM124 [cytosol_3]
   Genes: HLX45_07725

1024. MNXR146002_c3_r
   MNXM1 [cytosol_3] + MNXM741664 [cytosol_3] => H+ [extracellular space] + L-Phenylalanine [extracellular space]

1025. MNXR146002_c3
   H+ [extracellular space] + L-Phenylalanine [extracellular space] => MNXM1 [cytosol_3] + MNXM741664 [cytosol_3]
   Genes: HLX45_07140

1026. MNXR146002_c10
   H+ [extracellular space] + L-Phenylalanine [extracellular space] => MNXM1 [cytosol_10] + MNXM741664 [cytosol_10]

1027. MNXR105188_c10_r
   MNXM1 [cytosol_10] + MNXM199 [cytosol_10] => H+ [extracellular space] + L-Valine [extracellular space]

1028. MNXR105188_c3
   H+ [extracellular space] + L-Valine [extracellular space] => MNXM1 [cytosol_3] + MNXM199 [cytosol_3]
   Genes: HLX45_00040

1029. MNXR105188_c10
   H+ [extracellular space] + L-Valine [extracellular space] => MNXM1 [cytosol_10] + MNXM199 [cytosol_10]

1030. MNXR146002_c10_r
   MNXM1 [cytosol_10] + MNXM741664 [cytosol_10] => H+ [extracellular space] + L-Phenylalanine [extracellular space]

1031. MNXR146002_c8
   H+ [extracellular space] + L-Phenylalanine [extracellular space] => MNXM1 [cytosol_8] + MNXM741664 [cytosol_8]
   Genes: HLX50_05245

1032. MNXR190866_c8_r
   MNXM1 [cytosol_8] + MNXM1104207 [cytosol_8] => H+ [extracellular space] + MNXM1104207 [extracellular space]
   Genes: HLX50_14975

1033. MNXR190866_c8
   H+ [extracellular space] + MNXM1104207 [extracellular space] => MNXM1 [cytosol_8] + MNXM1104207 [cytosol_8]
   Genes: (HLX50_06755 and HLX50_10805) or HLX50_10805

1034. MNXR104818_c8_r
   MNXM1 [cytosol_8] + MNXM420 [cytosol_8] => H+ [extracellular space] + MNXM420 [extracellular space]
   Genes: HLX50_12770 and HLX50_12745 and HLX50_12765 and HLX50_12755

1035. MNXR104818_c8
   H+ [extracellular space] + MNXM420 [extracellular space] => MNXM1 [cytosol_8] + MNXM420 [cytosol_8]
   Genes: HLX50_22460

1036. MNXR191136_c8_r
   MNXM1 [cytosol_8] + MNXM1106761 [cytosol_8] => H+ [extracellular space] + L-Leucine [extracellular space]
   Genes: HLX50_04270

1037. MNXR191136_c3
   H+ [extracellular space] + L-Leucine [extracellular space] => MNXM1 [cytosol_3] + MNXM1106761 [cytosol_3]
   Genes: HLX45_07255

1038. MNXR191136_c10
   H+ [extracellular space] + L-Leucine [extracellular space] => MNXM1 [cytosol_10] + MNXM1106761 [cytosol_10]

1039. MNXR191136_c10_r
   MNXM1 [cytosol_10] + MNXM1106761 [cytosol_10] => H+ [extracellular space] + L-Leucine [extracellular space]

1040. MNXR191134_c8
   L-Leucine [extracellular space] + H2O [cytosol_8] + MNXM3 [cytosol_8] => MNXM1 [cytosol_8] + MNXM9 [cytosol_8] + MNXM40333 [cytosol_8] + MNXM1106761 [cytosol_8]
   Genes: HLX50_22010

1041. MNXR100951_c8_r
   MNXM1 [cytosol_8] + MNXM95 [cytosol_8] => H+ [extracellular space] + K+ [extracellular space]
   Genes: HLX50_20050

1042. MNXR97080_c8_r
   MNXM1 [cytosol_8] + MNXM625 [cytosol_8] => H+ [extracellular space] + MNXM625 [extracellular space]
   Genes: HLX50_20050

1043. MNXR97080_c8
   H+ [extracellular space] + MNXM625 [extracellular space] => MNXM1 [cytosol_8] + MNXM625 [cytosol_8]
   Genes: HLX50_10795

1044. MNXR100583_c8_r
   MNXM1 [cytosol_8] + MNXM108 [cytosol_8] => H+ [extracellular space] + MNXM108 [extracellular space]
   Genes: HLX50_12860

1045. MNXR100583_c8
   H+ [extracellular space] + MNXM108 [extracellular space] => MNXM1 [cytosol_8] + MNXM108 [cytosol_8]
   Genes: HLX50_22880

1046. MNXR100822_c8_r
   MNXM1 [cytosol_8] + MNXM728337 [cytosol_8] => H+ [extracellular space] + L-Isoleucine [extracellular space]
   Genes: HLX50_20050

1047. MNXR100822_c3
   H+ [extracellular space] + L-Isoleucine [extracellular space] => MNXM1 [cytosol_3] + MNXM728337 [cytosol_3]

1048. MNXR100822_c10
   H+ [extracellular space] + L-Isoleucine [extracellular space] => MNXM1 [cytosol_10] + MNXM728337 [cytosol_10]

1049. MNXR105003_c10_r
   MNXM1 [cytosol_10] + MNXM76 [cytosol_10] => H+ [extracellular space] + L-Tyrosine [extracellular space]

1050. MNXR105003_c10
   H+ [extracellular space] + L-Tyrosine [extracellular space] => MNXM1 [cytosol_10] + MNXM76 [cytosol_10]

1051. MNXR146607_c10_r
   MNXM1 [cytosol_10] + MNXM741553 [cytosol_10] => H+ [extracellular space] + L-Tryptophan [extracellular space]

1052. MNXR146607_c10
   H+ [extracellular space] + L-Tryptophan [extracellular space] => MNXM1 [cytosol_10] + MNXM741553 [cytosol_10]

1053. MNXR103053_c10_r
   MNXM1 [cytosol_10] + MNXM734864 [cytosol_10] => H+ [extracellular space] + PAN [extracellular space]

1054. MNXR103054_c1
   Na+ [extracellular space] + PAN [extracellular space] => MNXM27 [cytosol_1] + MNXM734864 [cytosol_1]
   Genes: HLX43_14015

1055. MNXR103197_c1_r
   MNXM27 [cytosol_1] + MNXM114 [cytosol_1] => L-Proline [extracellular space] + Na+ [extracellular space]
   Genes: HLX43_00695

1056. MNXR103054_c1_r
   MNXM27 [cytosol_1] + MNXM734864 [cytosol_1] => Na+ [extracellular space] + PAN [extracellular space]
   Genes: HLX43_08115

1057. MNXR103053_c2
   H+ [extracellular space] + PAN [extracellular space] => MNXM1 [cytosol_2] + MNXM734864 [cytosol_2]

1058. MNXR100300_c2
   MNXM1 [cytosol_2] + MNXM741173 [cytosol_2] => H+ [extracellular space] + L-Glutamate [extracellular space]
   Genes: HLX44_RS03035

1059. MNXR151674_c2
   6 MNXM1 [cytosol_2] + 0.5 MNXM735438 [cytosol_2] + 2 MNXM731962 [cytosol_2] => 4 H+ [extracellular space] + H2O [cytosol_2] + 2 MNXM731953 [cytosol_2]
   Genes: HLX44_RS09675

1060. MNXR100260_c2
   MNXM1 [cytosol_2] + MNXM37 [cytosol_2] => H+ [extracellular space] + L-Glutamine [extracellular space]

1061. MNXR100260_c10
   H+ [extracellular space] + L-Glutamine [extracellular space] => MNXM1 [cytosol_10] + MNXM37 [cytosol_10]

1062. MNXR145214_c10_r
   MNXM1 [cytosol_10] + MNXM1107769 [cytosol_10] => H+ [extracellular space] + L-Histidine [extracellular space]

1063. MNXR145214_c10
   H+ [extracellular space] + L-Histidine [extracellular space] => MNXM1 [cytosol_10] + MNXM1107769 [cytosol_10]

1064. MNXR151242_c10_r
   MNXM1 [cytosol_10] + MNXM738068 [cytosol_10] => H+ [extracellular space] + L-Cysteine [extracellular space]

1065. MNXR151242_c10
   H+ [extracellular space] + L-Cysteine [extracellular space] => MNXM1 [cytosol_10] + MNXM738068 [cytosol_10]

1066. MNXR100822_c10_r
   MNXM1 [cytosol_10] + MNXM728337 [cytosol_10] => H+ [extracellular space] + L-Isoleucine [extracellular space]

1067. MNXR100822_c8
   H+ [extracellular space] + L-Isoleucine [extracellular space] => MNXM1 [cytosol_8] + MNXM728337 [cytosol_8]
   Genes: HLX50_20050

1068. MNXR105279_c8_r
   Zn2+ [extracellular space] + MNXM1 [cytosol_8] + MNXM95 [cytosol_8] => H+ [extracellular space] + K+ [extracellular space] + MNXM729215 [cytosol_8]
   Genes: HLX50_05525 or HLX50_10105

1069. MNXR105279_c8
   H+ [extracellular space] + K+ [extracellular space] + MNXM729215 [cytosol_8] => Zn2+ [extracellular space] + MNXM1 [cytosol_8] + MNXM95 [cytosol_8]
   Genes: HLX50_12200

1070. MNXR146607_c8_r
   MNXM1 [cytosol_8] + MNXM741553 [cytosol_8] => H+ [extracellular space] + L-Tryptophan [extracellular space]
   Genes: HLX50_07405 or HLX50_20430

1071. MNXR146607_c8
   H+ [extracellular space] + L-Tryptophan [extracellular space] => MNXM1 [cytosol_8] + MNXM741553 [cytosol_8]
   Genes: HLX50_22215

1072. MNXR100315_c8_r
   MNXM1 [cytosol_8] + MNXM289 [cytosol_8] => H+ [extracellular space] + BET [extracellular space]
   Genes: HLX50_04370

1073. MNXR100314_c3
   BET [extracellular space] + H2O [cytosol_3] + MNXM3 [cytosol_3] => MNXM1 [cytosol_3] + MNXM40333 [cytosol_3] + MNXM9 [cytosol_3] + MNXM289 [cytosol_3]
   Genes: HLX45_09190

1074. MNXR100314_c10
   BET [extracellular space] + H2O [cytosol_10] + MNXM3 [cytosol_10] => MNXM1 [cytosol_10] + MNXM9 [cytosol_10] + MNXM40333 [cytosol_10] + MNXM289 [cytosol_10]

1075. MNXR99612_c10_r
   MNXM1 [cytosol_10] + MNXM617 [cytosol_10] => H+ [extracellular space] + Folate [extracellular space]

1076. MNXR99612_c10
   H+ [extracellular space] + Folate [extracellular space] => MNXM1 [cytosol_10] + MNXM617 [cytosol_10]

1077. MNXR192404_c10_r
   MNXM1 [cytosol_10] + MNXM1107821 [cytosol_10] => H+ [extracellular space] + L-Asparagine [extracellular space]

1078. MNXR192404_c10
   H+ [extracellular space] + L-Asparagine [extracellular space] => MNXM1 [cytosol_10] + MNXM1107821 [cytosol_10]

1079. MNXR190762_c10_r
   MNXM1 [cytosol_10] + MNXM9 [cytosol_10] + MNXM40333 [cytosol_10] + MNXM1104756 [cytosol_10] => Cbl [extracellular space] + H2O [cytosol_10] + MNXM3 [cytosol_10]

1080. MNXR190762_c3
   Cbl [extracellular space] + H2O [cytosol_3] + MNXM3 [cytosol_3] => MNXM1 [cytosol_3] + MNXM40333 [cytosol_3] + MNXM9 [cytosol_3] + MNXM1104756 [cytosol_3]
   Genes: HLX45_05960

1081. MNXR190762_c10
   Cbl [extracellular space] + H2O [cytosol_10] + MNXM3 [cytosol_10] => MNXM1 [cytosol_10] + MNXM9 [cytosol_10] + MNXM40333 [cytosol_10] + MNXM1104756 [cytosol_10]

1082. MNXR134801_c10_r
   MNXM1 [cytosol_10] + MNXM9 [cytosol_10] + MNXM40333 [cytosol_10] + MNXM78362 [cytosol_10] => Heme [extracellular space] + H2O [cytosol_10] + MNXM3 [cytosol_10]

1083. MNXR136339_c10
   H2O [cytosol_10] + MNXM3 [cytosol_10] + MNXM19009 [cytosol_10] => Pb [extracellular space] + MNXM1 [cytosol_10] + MNXM9 [cytosol_10] + MNXM40333 [cytosol_10]
   Genes: HLX51_08770

1084. MNXR95953_c10_r
   MNXM1 [cytosol_10] + MNXM739527 [cytosol_10] => H+ [extracellular space] + L-Arginine [extracellular space]

1085. MNXR95952_c8
   L-Arginine [extracellular space] + H2O [cytosol_8] + MNXM3 [cytosol_8] => MNXM1 [cytosol_8] + MNXM9 [cytosol_8] + MNXM40333 [cytosol_8] + MNXM739527 [cytosol_8]
   Genes: HLX50_00245

1086. MNXR104971_c8_r
   MNXM1 [cytosol_8] + MNXM314 [cytosol_8] => H+ [extracellular space] + MNXM314 [extracellular space]
   Genes: HLX50_01170

1087. MNXR104971_c8
   H+ [extracellular space] + MNXM314 [extracellular space] => MNXM1 [cytosol_8] + MNXM314 [cytosol_8]
   Genes: HLX50_10090

1088. MNXR188163_c8_r
   MNXM1 [cytosol_8] + MNXM1103400 [cytosol_8] => H+ [extracellular space] + MNXM1103400 [extracellular space]
   Genes: HLX50_01105

1089. MNXR188163_c8
   H+ [extracellular space] + MNXM1103400 [extracellular space] => MNXM1 [cytosol_8] + MNXM1103400 [cytosol_8]
   Genes: HLX50_06280 and HLX50_09520

1090. MNXR96498_c8_r
   Cd2+ [extracellular space] + MNXM1 [cytosol_8] + MNXM95 [cytosol_8] => H+ [extracellular space] + K+ [extracellular space] + MNXM733186 [cytosol_8]
   Genes: HLX50_20650

1091. MNXR96498_c8
   H+ [extracellular space] + K+ [extracellular space] + MNXM733186 [cytosol_8] => Cd2+ [extracellular space] + MNXM1 [cytosol_8] + MNXM95 [cytosol_8]
   Genes: HLX50_20145 or HLX50_07235 or (HLX50_15100 and HLX50_22625)

1092. MNXR96692_c8_r
   MNXM1 [cytosol_8] + MNXM90 [cytosol_8] => H+ [extracellular space] + Choline [extracellular space]
   Genes: HLX50_22525

1093. MNXR96691_c8
   Choline [extracellular space] + H2O [cytosol_8] + MNXM3 [cytosol_8] => MNXM1 [cytosol_8] + MNXM9 [cytosol_8] + MNXM40333 [cytosol_8] + MNXM90 [cytosol_8]
   Genes: HLX50_03230 or HLX50_06320

1094. MNXR105188_c8_r
   MNXM1 [cytosol_8] + MNXM199 [cytosol_8] => H+ [extracellular space] + L-Valine [extracellular space]
   Genes: HLX50_22920

1095. MNXR105188_c8
   H+ [extracellular space] + L-Valine [extracellular space] => MNXM1 [cytosol_8] + MNXM199 [cytosol_8]
   Genes: HLX50_11705

1096. MNXR105148_c8_r
   MNXM1 [cytosol_8] + MNXM158 [cytosol_8] => H+ [extracellular space] + Uracil [extracellular space]
   Genes: HLX50_07960

1097. MNXR105148_c8
   H+ [extracellular space] + Uracil [extracellular space] => MNXM1 [cytosol_8] + MNXM158 [cytosol_8]
   Genes: HLX50_20655

1098. MNXR102142_c8_r
   MNXM1 [cytosol_8] + MNXM236 [cytosol_8] => H+ [extracellular space] + MNXM236 [extracellular space]
   Genes: HLX50_07960

1099. MNXR102142_c8
   H+ [extracellular space] + MNXM236 [extracellular space] => MNXM1 [cytosol_8] + MNXM236 [cytosol_8]
   Genes: HLX50_01170

1100. MNXR188263_c8_r
   MNXM1 [cytosol_8] + MNXM1105941 [cytosol_8] => H+ [extracellular space] + MNXM1105941 [extracellular space]

1101. MNXR188263_c8
   H+ [extracellular space] + MNXM1105941 [extracellular space] => MNXM1 [cytosol_8] + MNXM1105941 [cytosol_8]
   Genes: HLX50_22525 or HLX50_22525

1102. MNXR95446_c8_r
   MNXM1 [cytosol_8] + MNXM168 [cytosol_8] => H+ [extracellular space] + MNXM168 [extracellular space]

1103. MNXR95446_c8
   H+ [extracellular space] + MNXM168 [extracellular space] => MNXM1 [cytosol_8] + MNXM168 [cytosol_8]
   Genes: HLX50_21920

1104. MNXR123973_c8_r
   MNXM2690 [extracellular space] + 2 MNXM1 [cytosol_8] => 2 H+ [extracellular space] + MNXM2690 [cytosol_8]

1105. MNXR123973_c8
   2 H+ [extracellular space] + MNXM2690 [cytosol_8] => MNXM2690 [extracellular space] + 2 MNXM1 [cytosol_8]

1106. MNXR104352_c8_r
   MNXM1 [cytosol_8] + MNXM737787 [cytosol_8] => H+ [extracellular space] + L-Serine [extracellular space]

1107. MNXR104352_c8
   H+ [extracellular space] + L-Serine [extracellular space] => MNXM1 [cytosol_8] + MNXM737787 [cytosol_8]

1108. MNXR95953_c8_r
   MNXM1 [cytosol_8] + MNXM739527 [cytosol_8] => H+ [extracellular space] + L-Arginine [extracellular space]

1109. MNXR95953_c8
   H+ [extracellular space] + L-Arginine [extracellular space] => MNXM1 [cytosol_8] + MNXM739527 [cytosol_8]

1110. MNXR192404_c8_r
   MNXM1 [cytosol_8] + MNXM1107821 [cytosol_8] => H+ [extracellular space] + L-Asparagine [extracellular space]

1111. MNXR192404_c8
   H+ [extracellular space] + L-Asparagine [extracellular space] => MNXM1 [cytosol_8] + MNXM1107821 [cytosol_8]

1112. MNXR103053_c8_r
   MNXM1 [cytosol_8] + MNXM734864 [cytosol_8] => H+ [extracellular space] + PAN [extracellular space]

1113. MNXR103054_c6
   Na+ [extracellular space] + PAN [extracellular space] => MNXM27 [cytosol_6] + MNXM734864 [cytosol_6]
   Genes: HLX48_RS13090 or HLX48_RS08040 or HLX48_RS11205 or HLX48_RS08040